Cardiolipin Biosynthesis CL(i-13:0/a-15:0/i-19:0/a-15:0) (SMP0055823, PW056740)

Organism: Homo sapiens
Category: Metabolite Pathway / Disease

Description
Cardiolipin (CL) is an important component of the inner mitochondrial membrane where it constitutes about 20% of the total lipid composition. It is essential for the optimal function of numerous enzymes that are involved in mitochondrial energy metabolism. (Wikipedia) Cardiolipin biosynthesis occurs mainly in the mitochondria, but there also exists an alternative synthesis route for CDP-diacylglycerol that takes place in the endoplasmic reticulum. This second route may supplement this pathway. All membrane-localized enzymes are coloured dark green in the image. First, dihydroxyacetone phosphate (or glycerone phosphate) from glycolysis is used by the cytosolic enzyme glycerol-3-phosphate dehydrogenase [NAD(+)] to synthesize sn-glycerol 3-phosphate. Second, the mitochondrial outer membrane enzyme glycerol-3-phosphate acyltransferase esterifies an acyl-group to the sn-1 position of sn-glycerol 3-phosphate to form 1-acyl-sn-glycerol 3-phosphate (lysophosphatidic acid or LPA). Third, the enzyme 1-acyl-sn-glycerol-3-phosphate acyltransferase converts LPA into phosphatidic acid (PA or 1,2-diacyl-sn-glycerol 3-phosphate) by esterifying an acyl-group to the sn-2 position of the glycerol backbone. PA is then transferred to the inner mitochondrial membrane to continue cardiolipin synthesis. Fourth, magnesium-dependent phosphatidate cytidylyltransferase catalyzes the conversion of PA into CDP-diacylglycerol. Fifth, CDP-diacylglycerol--glycerol-3-phosphate 3-phosphatidyltransferase synthesizes phosphatidylglycerophosphate (PGP). Sixth, phosphatidylglycerophosphatase and protein-tyrosine phosphatase dephosphorylates PGP to form phosphatidylglycerol (PG). Last, cardiolipin synthase catalyzes the synthesis of cardiolipin by transferring a phosphatidyl group from a second CDP-diacylglycerol to PG. It requires a divalent metal cation cofactor. Newly synthesized cardiolipins undergo remodeling, a process carried out by the enzyme tafazzin. A mutated tafazzin gene disrupts this post-synthetic remodeling and causes Barth syndrome (BTHS), an X-linked human disease (PMID: 16973164). BTHS patients seem to lack acyl specificity and consequently, many potential cardiolipin species can exist (PMID: 16226238).

Proteins
Phosphatidate cytidylyltransferase 2 (CDS2, O95674); Cardiolipin synthase (CRLS1, Q9UJA2); CDP-diacylglycerol--glycerol-3-phosphate 3-phosphatidyltransferase, mitochondrial (PGS1, Q32NB8); Glycerol-3-phosphate acyltransferase 1, mitochondrial (GPAM, Q9HCL2); Glycerol-3-phosphate dehydrogenase [NAD(+)], cytoplasmic (GPD1, P21695); Phosphatidylglycerophosphatase and protein-tyrosine phosphatase 1 (PTPMT1, Q8WUK0); 1-acyl-sn-glycerol-3-phosphate acyltransferase epsilon (AGPAT5, Q9NUQ2)

Metabolites
Anteisopentadecanoyl-CoA; CDP-DG(i-13:0/a-15:0); CDP-DG(i-19:0/a-15:0); CL(i-13:0/a-15:0/i-19:0/a-15:0); Coenzyme A; Cytidine monophosphate; Cytidine triphosphate; Dihydroxyacetone phosphate; Glycerol 3-phosphate; Hydrogen Ion; Isotridecanoyl-CoA; LPA(i-13:0/0:0); NAD; NADH; PA(i-13:0/a-15:0); PG(i-13:0/a-15:0); PGP(i-13:0/a-15:0); Phosphate; Pyrophosphate; Water

Steps
1. NADH + Dihydroxyacetone phosphate + Hydrogen Ion => NAD + Glycerol 3-phosphate; catalysed by Glycerol-3-phosphate dehydrogenase [NAD(+)], cytoplasmic (GPD1)
2. Isotridecanoyl-CoA + Glycerol 3-phosphate => Coenzyme A + LPA(i-13:0/0:0); catalysed by Glycerol-3-phosphate acyltransferase 1, mitochondrial (GPAM)
3. LPA(i-13:0/0:0) + Anteisopentadecanoyl-CoA => Coenzyme A + PA(i-13:0/a-15:0); catalysed by 1-acyl-sn-glycerol-3-phosphate acyltransferase epsilon (AGPAT5)
4. Cytidine triphosphate + PA(i-13:0/a-15:0) => CDP-DG(i-13:0/a-15:0) + Pyrophosphate; catalysed by Phosphatidate cytidylyltransferase 2 (CDS2); EC 2.7.7.41
5. CDP-DG(i-13:0/a-15:0) + Glycerol 3-phosphate => PGP(i-13:0/a-15:0) + Cytidine monophosphate; catalysed by CDP-diacylglycerol--glycerol-3-phosphate 3-phosphatidyltransferase, mitochondrial (PGS1); EC 2.7.8.5
6. PGP(i-13:0/a-15:0) + Water => PG(i-13:0/a-15:0) + Phosphate; catalysed by Phosphatidylglycerophosphatase and protein-tyrosine phosphatase 1 (PTPMT1)
7. PG(i-13:0/a-15:0) + CDP-DG(i-19:0/a-15:0) => Cytidine monophosphate + CL(i-13:0/a-15:0/i-19:0/a-15:0); catalysed by Cardiolipin synthase (CRLS1)

Linked pathways
Glycolysis via Dihydroxyacetone phosphate

References
PMID 16678169, PMID 21173190, PMID 22409430, PMID 18238778, PMID 16460752, PMID 24549054, PMID 7772607, PMID 14702039, PMID 17974005